Riboflavin metabolism - Microbacterium sp. PAMC 28756
KEGG pathway mip00740
Organism: Microbacterium sp. PAMC 28756 (Prokaryotes > Bacteria > Actinomycetota > Microbacterium)
Derived from the reference map by orthology, which does not show that the pathway is active here.
Class: Metabolism > Metabolism of cofactors and vitamins

Riboflavin biosynthesis, plants and bacteria, GTP => riboflavin/FMN/FAD (module M00125, complete in this genome)
(1) GTP => 2,5-Diamino-6-(5-phospho-D-ribosylamino)pyrimidin-4(3H)-one. GTP + 4 H2O <=> Formate + 2,5-Diamino-6-(5-phospho-D-ribosylamino)pyrimidin-4(3H)-one + 2 Orthophosphate (R00425, EC 3.5.4.25). Catalysed by GTP cyclohydrolase II: AXH82_05955; 3,4-dihydroxy 2-butanone 4-phosphate synthase / GTP cyclohydrolase II: AXH82_11630.
(2) 2,5-Diamino-6-(5-phospho-D-ribosylamino)pyrimidin-4(3H)-one => 5-Amino-6-(5'-phosphoribosylamino)uracil. 2,5-Diamino-6-(5-phospho-D-ribosylamino)pyrimidin-4(3H)-one + H2O <=> 5-Amino-6-(5'-phosphoribosylamino)uracil + Ammonia (R03459, EC 3.5.4.26). Catalysed by diaminohydroxyphosphoribosylaminopyrimidine deaminase / 5-amino-6-(5-phosphoribosylamino)uracil reductase: AXH82_11640.
(3) 5-Amino-6-(5'-phosphoribosylamino)uracil => 5-Amino-6-(5'-phospho-D-ribitylamino)uracil. 5-Amino-6-(5'-phospho-D-ribitylamino)uracil + NADP+ <=> 5-Amino-6-(5'-phosphoribosylamino)uracil + NADPH + H+ (R03458, EC 1.1.1.193). Catalysed by diaminohydroxyphosphoribosylaminopyrimidine deaminase / 5-amino-6-(5-phosphoribosylamino)uracil reductase: AXH82_11640.
(4) 5-Amino-6-(5'-phospho-D-ribitylamino)uracil => 5-Amino-6-(1-D-ribitylamino)uracil. 5-Amino-6-(5'-phospho-D-ribitylamino)uracil + H2O <=> 5-Amino-6-(1-D-ribitylamino)uracil + Orthophosphate (R07280, EC 3.1.3.104). Catalysed by 5-amino-6-(5-phospho-D-ribitylamino)uracil phosphatase: AXH82_09495.
(5) New starting compound: D-Ribulose 5-phosphate => L-3,4-Dihydroxybutan-2-one 4-phosphate. D-Ribulose 5-phosphate <=> L-3,4-Dihydroxybutan-2-one 4-phosphate + Formate (R07281, EC 4.1.99.12). Catalysed by 3,4-dihydroxy 2-butanone 4-phosphate synthase / GTP cyclohydrolase II: AXH82_11630.
(6) 5-Amino-6-(1-D-ribitylamino)uracil + L-3,4-Dihydroxybutan-2-one 4-phosphate => 6,7-Dimethyl-8-(D-ribityl)lumazine. 5-Amino-6-(1-D-ribitylamino)uracil + L-3,4-Dihydroxybutan-2-one 4-phosphate <=> 6,7-Dimethyl-8-(D-ribityl)lumazine + 2 H2O + Orthophosphate (R04457, EC 2.5.1.78). Catalysed by 6,7-dimethyl-8-ribityllumazine synthase: AXH82_11625.
(7) 6,7-Dimethyl-8-(D-ribityl)lumazine => Riboflavin. 2 6,7-Dimethyl-8-(D-ribityl)lumazine <=> Riboflavin + 5-Amino-6-(1-D-ribitylamino)uracil (R00066, EC 2.5.1.9). Catalysed by riboflavin synthase: AXH82_11635.
(8) Riboflavin => FMN. ATP + Riboflavin <=> ADP + FMN (R00549, EC 2.7.1.26). Catalysed by riboflavin kinase: AXH82_02670; riboflavin kinase / FMN adenylyltransferase: AXH82_13370.
(9) FMN => FAD. ATP + FMN <=> Diphosphate + FAD (R00161, EC 2.7.7.2). Catalysed by riboflavin kinase / FMN adenylyltransferase: AXH82_13370.

Further reactions
- FMN => Reduced FMN. Reduced FMN + NADP+ <=> FMN + NADPH + H+ (R05706, EC 1.5.1.38). Catalysed by FMN reductase: AXH82_13480, AXH82_01140.
- Prenol => Dimethylallyl phosphate. Prenol + ATP <=> Dimethylallyl phosphate + ADP (R12897, EC 2.7.1.-). Catalysed by hydroxyethylthiazole kinase: AXH82_00375.

Modules complete in this genome
- Riboflavin biosynthesis, plants and bacteria, GTP => riboflavin/FMN/FAD (M00125)
